Carbon metabolism - Chlamydia trachomatis L2b/UCH-1/proctitis
KEGG pathway ctl01200
Organism: Chlamydia trachomatis L2b/UCH-1/proctitis (Prokaryotes > Bacteria > Chlamydiota > Chlamydia)
Projected from a reference pathway through KEGG orthologs, so not all of it need apply to this organism.
Class: Pathway map

Carbon metabolism is the most basic aspect of life. This map presents an overall view of central carbon metabolism, where the number of carbons is shown for each compound denoted by a circle, excluding a cofactor (CoA, CoM, THF, or THMPT) that is replaced by an asterisk. The map contains carbon utilization pathways of glycolysis (map00010), pentose phosphate pathway (map00030), and citrate cycle (map00020), and six known carbon fixation pathways (map00710 and map00720) as well as some pathways of methane metabolism (map00680). The six carbon fixation pathways are: (1) reductive pentose phosphate cycle (Calvin cycle) in plants and cyanobacteria that perform oxygenic photosynthesis, (2) reductive citrate cycle in photosynthetic green sulfur bacteria and some chemolithoautotrophs, (3) 3-hydroxypropionate bi-cycle in photosynthetic green nonsulfur bacteria, two variants of 4-hydroxybutyrate pathways in Crenarchaeota called (4) hydroxypropionate-hydroxybutyrate cycle and (5) dicarboxylate-hydroxybutyrate cycle, and (6) reductive acetyl-CoA pathway in methanogenic bacteria.

Pentose phosphate pathway (Pentose phosphate cycle) (module M00004, complete in this genome)
1. beta-D-Glucose 6-phosphate => D-Glucono-1,5-lactone 6-phosphate. beta-D-Glucose 6-phosphate + NADP+ <=> D-Glucono-1,5-lactone 6-phosphate + NADPH + H+ (R02736, EC 1.1.1.363, 1.1.1.49). Catalysed by glucose-6-phosphate 1-dehydrogenase: zwf (CTLon_0432). Alternatively: beta-D-Glucose 6-phosphate + NAD+ <=> D-Glucono-1,5-lactone 6-phosphate + NADH + H+ (R10907, EC 1.1.1.363). Catalysed by glucose-6-phosphate 1-dehydrogenase: zwf.
2. D-Glucono-1,5-lactone 6-phosphate => 6-Phospho-D-gluconate. D-Glucono-1,5-lactone 6-phosphate + H2O <=> 6-Phospho-D-gluconate (R02035, EC 3.1.1.31). Catalysed by 6-phosphogluconolactonase: devB (CTLon_0433).
3. 6-Phospho-D-gluconate => D-Ribulose 5-phosphate. 6-Phospho-D-gluconate + NADP+ <=> D-Ribulose 5-phosphate + CO2 + NADPH + H+ (R01528, EC 1.1.1.44). Catalysed by 6-phosphogluconate dehydrogenase: gnd (CTLon_0314). Alternatively: 6-Phospho-D-gluconate + NAD+ <=> D-Ribulose 5-phosphate + CO2 + NADH + H+ (R10221, EC 1.1.1.343). Catalysed by 6-phosphogluconate dehydrogenase: gnd.
4. D-Ribulose 5-phosphate <=> D-Xylulose 5-phosphate (R01529, EC 5.1.3.1). Catalysed by ribulose-phosphate 3-epimerase: araD (CTLon_0372).
5. From the product of step 3: D-Ribulose 5-phosphate <=> D-Ribose 5-phosphate. D-Ribose 5-phosphate <=> D-Ribulose 5-phosphate (R01056, EC 5.3.1.6). Catalysed by ribose 5-phosphate isomerase A: rpiA (CTLon_0460).
6. D-Ribose 5-phosphate + D-Xylulose 5-phosphate <=> Sedoheptulose 7-phosphate + D-Glyceraldehyde 3-phosphate. Sedoheptulose 7-phosphate + D-Glyceraldehyde 3-phosphate <=> D-Ribose 5-phosphate + D-Xylulose 5-phosphate (R01641, EC 2.2.1.1). Catalysed by transketolase: tktB (CTLon_0119).
7. Sedoheptulose 7-phosphate + D-Glyceraldehyde 3-phosphate <=> D-Erythrose 4-phosphate + D-Fructose 6-phosphate (R08575, EC 2.2.1.2). Catalysed by transaldolase: tal (CTLon_0561).
8. D-Erythrose 4-phosphate + D-Xylulose 5-phosphate <=> D-Fructose 6-phosphate + D-Glyceraldehyde 3-phosphate. D-Fructose 6-phosphate + D-Glyceraldehyde 3-phosphate <=> D-Erythrose 4-phosphate + D-Xylulose 5-phosphate (R01067, EC 2.2.1.1). Catalysed by transketolase: tktB.
9. D-Fructose 6-phosphate <=> alpha-D-Glucose 6-phosphate. alpha-D-Glucose 6-phosphate <=> D-Fructose 6-phosphate (R13199, EC 5.3.1.9). Catalysed by glucose-6-phosphate isomerase: pgi (CTLon_0630).
10. alpha-D-Glucose 6-phosphate <=> beta-D-Glucose 6-phosphate (R02739, EC 5.3.1.9). Catalysed by glucose-6-phosphate isomerase: pgi.

Glycolysis, core module involving three-carbon compounds (module M00002, complete in this genome)
1. Glycerone phosphate <=> D-Glyceraldehyde 3-phosphate. D-Glyceraldehyde 3-phosphate <=> Glycerone phosphate (R01015, EC 5.3.1.1). Catalysed by triosephosphate isomerase (TIM): tpiS (CTLon_0578).
2. D-Glyceraldehyde 3-phosphate <=> 3-Phospho-D-glyceroyl phosphate. D-Glyceraldehyde 3-phosphate + Orthophosphate + NAD+ <=> 3-Phospho-D-glyceroyl phosphate + NADH + H+ (R01061, EC 1.2.1.12). Catalysed by glyceraldehyde 3-phosphate dehydrogenase (phosphorylating): gapA (CTLon_0762).
3. 3-Phospho-D-glyceroyl phosphate <=> 3-Phospho-D-glycerate. ATP + 3-Phospho-D-glycerate <=> ADP + 3-Phospho-D-glyceroyl phosphate (R01512, EC 2.7.2.3). Catalysed by phosphoglycerate kinase: pgk (CTLon_0062).
4. 3-Phospho-D-glycerate <=> 2-Phospho-D-glycerate. 2-Phospho-D-glycerate <=> 3-Phospho-D-glycerate (R01518, EC 5.4.2.11). Catalysed by 2,3-bisphosphoglycerate-dependent phosphoglycerate mutase: pgmA (CTLon_0091).
5. 2-Phospho-D-glycerate <=> Phosphoenolpyruvate. 2-Phospho-D-glycerate <=> Phosphoenolpyruvate + H2O (R00658, EC 4.2.1.11). Catalysed by enolase 1/2/3: eno (CTLon_0844).
6. Phosphoenolpyruvate => Pyruvate. ATP + Pyruvate <=> ADP + Phosphoenolpyruvate (R00200, EC 2.7.1.40). Catalysed by pyruvate kinase: pykF (CTLon_0583).

Reductive pentose phosphate cycle (Calvin cycle) (module M00165, partly present)
1. CO2 + D-Ribulose 1,5-bisphosphate => 3-Phospho-D-glycerate. Reaction R00024. No gene is listed for this step.
2. 3-Phospho-D-glycerate <=> 3-Phospho-D-glyceroyl phosphate. Reaction R01512 (pgk), as in step 3 of module M00002.
3. 3-Phospho-D-glyceroyl phosphate <=> D-Glyceraldehyde 3-phosphate. Reaction R01061 (gapA), as in step 2 of module M00002.
4. D-Glyceraldehyde 3-phosphate <=> Glycerone phosphate. Reaction R01015 (tpiS), as in step 1 of module M00002.
5. D-Glyceraldehyde 3-phosphate + Glycerone phosphate <=> D-Fructose 1,6-bisphosphate. D-Fructose 1,6-bisphosphate <=> Glycerone phosphate + D-Glyceraldehyde 3-phosphate (R01068, EC 4.1.2.13). Catalysed by fructose-bisphosphate aldolase, class I: dhnA (CTLon_0462).
6. D-Fructose 1,6-bisphosphate => D-Fructose 6-phosphate. Reaction R00762. No gene is listed for this step.
7. D-Fructose 6-phosphate + D-Glyceraldehyde 3-phosphate <=> D-Erythrose 4-phosphate + D-Xylulose 5-phosphate. Reaction R01067 (tktB), as in step 8 of module M00004.
8. D-Erythrose 4-phosphate + Glycerone phosphate => Sedoheptulose 1,7-bisphosphate. Sedoheptulose 1,7-bisphosphate <=> Glycerone phosphate + D-Erythrose 4-phosphate (R01829, EC 4.1.2.13). Catalysed by fructose-bisphosphate aldolase, class I: dhnA.
9. From the product of step 7: D-Erythrose 4-phosphate + D-Fructose 6-phosphate <=> Sedoheptulose 7-phosphate + D-Glyceraldehyde 3-phosphate. Reaction R08575 (tal), as in step 7 of module M00004.
10. From the product of step 8: Sedoheptulose 1,7-bisphosphate => Sedoheptulose 7-phosphate. Reaction R01845. No gene is listed for this step.
11. Sedoheptulose 7-phosphate + D-Glyceraldehyde 3-phosphate <=> D-Ribose 5-phosphate + D-Xylulose 5-phosphate. Reaction R01641 (tktB), as in step 6 of module M00004.
12. D-Ribose 5-phosphate <=> D-Ribulose 5-phosphate. Reaction R01056 (rpiA), as in step 5 of module M00004.
13. From the product of step 11: D-Xylulose 5-phosphate <=> D-Ribulose 5-phosphate. Reaction R01529 (araD), as in step 4 of module M00004.
14. D-Ribulose 5-phosphate => D-Ribulose 1,5-bisphosphate. Reaction R01523. No gene is listed for this step.

Further reactions
  Acetyl-CoA => Malonyl-CoA. ATP + Acetyl-CoA + HCO3- <=> ADP + Orthophosphate + Malonyl-CoA (R00742, EC 6.4.1.2). Catalysed by acetyl-CoA carboxylase, biotin carboxylase subunit: accC (CTLon_0375); acetyl-CoA carboxylase carboxyl transferase subunit alpha: accA (CTLon_0513); acetyl-CoA carboxylase carboxyl transferase subunit beta: accD (CTLon_0541); acetyl-CoA carboxylase biotin carboxyl carrier protein: accB (CTLon_0374).
  Succinate <=> Fumarate. Quinone + Succinate <=> Hydroquinone + Fumarate (R02164, EC 1.3.5.1). Catalysed by succinate dehydrogenase flavoprotein subunit: sdhA (CTLon_0849); succinate dehydrogenase iron-sulfur subunit: sdhB (CTLon_0848).
  Oxaloacetate <=> (S)-Malate. (S)-Malate + NAD+ <=> Oxaloacetate + NADH + H+ (R00342, EC 1.1.1.37). Catalysed by malate dehydrogenase: mdhC (CTLon_0628).
  Succinate <=> Succinyl-CoA. ATP + Succinate + CoA <=> ADP + Orthophosphate + Succinyl-CoA (R00405, EC 6.2.1.5). Catalysed by succinyl-CoA synthetase alpha subunit: sucD (CTLon_0194); succinyl-CoA synthetase beta subunit: sucC (CTLon_0193).
  D-Fructose 6-phosphate => D-Fructose 1,6-bisphosphate. ATP + D-Fructose 6-phosphate <=> ADP + D-Fructose 1,6-bisphosphate (R00756, EC 2.7.1.11). Catalysed by 6-phosphofructokinase 1: pfkA (CTLon_0452).
  Glycine => L-Serine. 5,10-Methylenetetrahydrofolate + Glycine + H2O <=> Tetrahydrofolate + L-Serine (R00945, EC 2.1.2.1). Catalysed by glycine hydroxymethyltransferase: glyA (CTLon_0687).
  Glycine => Ammonia. Glycine + Tetrahydrofolate + NAD+ <=> 5,10-Methylenetetrahydrofolate + Ammonia + CO2 + NADH + H+ (R01221, EC 1.4.1.27). Catalysed by dihydrolipoyl dehydrogenase: lpdA (CTLon_0814); glycine cleavage system H protein: gcsH (CTLon_0530).
  10-Formyltetrahydrofolate => 5,10-Methenyltetrahydrofolate. 5,10-Methenyltetrahydrofolate + H2O <=> 10-Formyltetrahydrofolate + H+ (R01655, EC 3.5.4.9). Catalysed by methylenetetrahydrofolate dehydrogenase (NADP+) / methenyltetrahydrofolate cyclohydrolase: folD (CTLon_0329).
  5,10-Methenyltetrahydrofolate => 5,10-Methylenetetrahydrofolate. 5,10-Methylenetetrahydrofolate + NADP+ <=> 5,10-Methenyltetrahydrofolate + NADPH (R01220, EC 1.5.1.5). Catalysed by methylenetetrahydrofolate dehydrogenase (NADP+) / methenyltetrahydrofolate cyclohydrolase: folD.
  Dihydrolipoylprotein => Lipoylprotein. Dihydrolipoylprotein + NAD+ <=> Lipoylprotein + NADH + H+ (R03815, EC 1.8.1.4). Catalysed by dihydrolipoyl dehydrogenase: lpdA.
  Pyruvate => Acetyl-CoA. Pyruvate + CoA + NAD+ <=> Acetyl-CoA + CO2 + NADH + H+ (R00209, EC 1.2.1.104). Catalysed by pyruvate dehydrogenase E1 component subunit alpha: pdhA (CTLon_0493); pyruvate dehydrogenase E1 component subunit beta: pdhB (CTLon_0494); dihydrolipoyl dehydrogenase: lpdA; pyruvate dehydrogenase E2 component (dihydrolipoyllysine-residue acetyltransferase): pdhC (CTLon_0495).
  2-Oxoglutarate => Succinyl-CoA. 2-Oxoglutarate + CoA + NAD+ <=> Succinyl-CoA + CO2 + NADH + H+ (R08549, EC 1.2.1.105). Catalysed by 2-oxoglutarate dehydrogenase E1 component: sucA (CTLon_0305); dihydrolipoyl dehydrogenase: lpdA; 2-oxoglutarate dehydrogenase E2 component (dihydrolipoamide succinyltransferase): sucB (CTLon_0306), sucB (CTLon_0653).
  alpha-D-Glucose 6-phosphate <=> beta-D-Fructose 6-phosphate (R02740, EC 5.3.1.9). Catalysed by glucose-6-phosphate isomerase: pgi.

Modules complete in this genome
  Glycolysis, core module involving three-carbon compounds (M00002)
  Pentose phosphate pathway (Pentose phosphate cycle) (M00004)
  Pentose phosphate pathway, oxidative phase, glucose-6P => ribulose-5P (M00006)
  Pentose phosphate pathway, non-oxidative phase, fructose-6P => ribose-5P (M00007)
  Pyruvate oxidation, pyruvate => acetyl-CoA (M00307)
